adenosinenucleotidesless thanigreater thandenovoless than/igreater thanbiosynthesis in an organism or community that the file does not name
Subsystem of PlantCoreMetabolism v2.0.0 (corihart/Thesis_code), a genome-scale metabolic model of an organism or community that the file does not name. It holds 7 reactions.

reaction | equation | compartment | EC | gene rule | PMID
ADENYL_KIN_RXN_c: ADENYL-KIN-RXN:Adenylate kinase | 0.35 aATP + 0.65 H+ + 0.65 ATP + AMP <=> ADP + aADP | cytoplasm | 2.7.4.3 | - | -
ADENYL_KIN_RXN_p: ADENYL-KIN-RXN:Adenylate kinase | 0.1 aATP + AMP + 0.9 ATP + 0.3 H+ <=> 0.4 aADP + 1.6 ADP | plastid | 2.7.4.3 | - | -
ADPREDUCT_RXN_p: ADPREDUCT-RXN:NIL | 0.8 ADP + Reduced thioredoxin + 0.2 aADP + 0.01 H+ => Oxidized thioredoxin + 0.79 dADP + H2O + 0.21 dADP | plastid | 1.17.4.1 | - | -
DADPKIN_RXN_p: DADPKIN-RXN:NIL | 0.1 aATP + 0.79 dADP + 0.9 ATP + 0.21 dADP + 0.1 H+ => 0.21 dATP + 0.79 dATP + 0.8 ADP + 0.2 aADP | plastid | 2.7.4.6 | - | -
ADENYL_KIN_RXN_m: ADENYL-KIN-RXN:Adenylate kinase | 0.1 aATP + 0.9 ATP + AMP + 0.3 H+ <=> 0.4 aADP + 1.6 ADP | mitochondrion | 2.7.4.3 | - | -
ADENYLOSUCCINATE_SYNTHASE_RXN_p: ADENYLOSUCCINATE-SYNTHASE-RXN:adenylosuccinate synthetase | 0.1 aGTP + IMP + L-ASPARTATE + 0.9 GTP => Adenylosuccinate + 0.2 GDP + 1.3 H+ + Pi + 0.8 aGDP | plastid | 6.3.4.4 | - | -
AMPSYN_RXN_p: AMPSYN-RXN:Adenylosuccinate lyase | Adenylosuccinate => AMP + Fumarate | plastid | 4.3.2.2 | - | -